AGORA2 Escherichia coli 93 0056: Nucleotide salvage pathway
Organism: Escherichia coli 93 0056
4 reactions and 6 genes.

reaction | equation | compartment | EC | gene rule | PMID
Adenine Phosphoribosyltransferase | Adenine + 5-Phospho-alpha-D-ribose 1-diphosphate → AMP + Diphosphate | cytosol | 2.4.2.7, 2.4.2.8 | EC930056_RS21320 or WP_001301904.1 | -
Guanine Phosphoribosyltransferase | Guanine + 5-Phospho-alpha-D-ribose 1-diphosphate → GMP + Diphosphate | cytosol | 2.4.2.22, 2.4.2.7, 2.4.2.8 | EC930056_RS23205 or EC930056_RS22505 | -
Hypoxanthine Phosphoribosyltransferase (Hypoxanthine) | Hypoxanthine + 5-Phospho-alpha-D-ribose 1-diphosphate → IMP + Diphosphate | cytosol | 2.4.2.8 | EC930056_RS23205 | -
uracil phosphoribosyltransferase | 5-Phospho-alpha-D-ribose 1-diphosphate + uracil → Diphosphate + UMP | cytosol | 2.4.2.9 | unknown gene and (WP_001295473.1 or EC930056_RS09145) | -